Path2Models BMID000000141314: Amino sugar and nucleotide sugar metabolism
Organism: Vibrio cholerae serotype O1 (strain M66-2)
41 reactions and 77 genes.
The model assigns no subsystems; reactions are grouped by the KEGG pathway of their KEGG reaction, so a group may be only a fragment of its pathway. Arrows are two-way because the pipeline did not curate directions.

- H2O + GDP-4-dehydro-6-deoxy-alpha-D-mannose(2-) <=> GDP-alpha-D-mannose in the intracellular. GDP-mannose 4,6-hydro-lyase (GDP-4-dehydro-6-deoxy-D-mannose-forming) (EC 4.2.1.47), encoded by VCM66_0231 or MetaCyc_GJAW_247_MONOMER.
- H(+) + GTP + alpha-D-mannose 1-phosphate(2-) <=> diphosphate(3-) + GDP-alpha-D-mannose in the intracellular. GTP:alpha-D-mannose-1-phosphate guanylyltransferase (EC 2.7.7.13), encoded by VCM66_0229 or MetaCyc_GJAW_245_MONOMER.
- H(+) + GDP-alpha-D-mannose + phosphate <=> H(+) + GDP(2-) + alpha-D-mannose 1-phosphate(2-) in the intracellular. GDP:D-mannose-1-phosphate guanylyltransferase (EC 2.7.7.22), encoded by VCM66_0229 or MetaCyc_GJAW_245_MONOMER.
- alpha-D-mannose 1-phosphate(2-) <=> D-mannopyranose 6-phosphate(2-) in the intracellular. D-mannose 6-phosphate 1,6-phosphomutase (EC 5.4.2.8), encoded by VCM66_0230 or VCM66_A0999 or MetaCyc_GJAW_621_MONOMER or MetaCyc_GJAW_3767_MONOMER or MetaCyc_GJAW_246_MONOMER.
- beta-D-fructofuranose 6-phosphate(2-) <=> D-mannopyranose 6-phosphate(2-) in the intracellular. D-mannose-6-phosphate aldose-ketose-isomerase (EC 5.3.1.8), encoded by VCM66_0229 or VCM66_0254 or VCM66_1750 or MetaCyc_GJAW_270_MONOMER or MetaCyc_GJAW_1813_MONOMER.
- H(+) + diphosphate(3-) + UDP-D-glucose(2-) <=> H(+) + UTP (3-) + alpha-D-glucose 1-phosphate(2-) in the intracellular. UTP:alpha-D-glucose-1-phosphate uridylyltransferase (EC 2.7.7.9), encoded by VCM66_0380 or MetaCyc_GJAW_416_MONOMER.
- alpha-D-glucose 6-phosphate(2-) <=> alpha-D-glucose 1-phosphate(2-) in the intracellular. alpha-D-Glucose 1-phosphate 1,6-phosphomutase (EC 5.4.2.10, 5.4.2.2, 5.4.2.5, 5.4.2.6, 5.4.2.8), encoded by VCM66_2019 or MetaCyc_GJAW_621_MONOMER or MetaCyc_GJAW_2084_MONOMER.
- alpha-D-galactose 1-phosphate(2-) + UDP-D-glucose(2-) <=> alpha-D-glucose 1-phosphate(2-) + UDP-alpha-D-galactose in the intracellular. UDP-glucose:alpha-D-galactose-1-phosphate uridylyltransferase (EC 2.7.7.12), encoded by VCM66_1536 or MetaCyc_GJAW_1600_MONOMER.
- H(+) + ATP + alpha-D-glucose 1-phosphate(2-) <=> diphosphate(3-) + ADP-D-glucose in the intracellular. ATP:alpha-D-glucose-1-phosphate adenylyltransferase (EC 2.7.7.27), encoded by VCM66_1667 or VCM66_A0657 or MetaCyc_GJAW_3424_MONOMER or MetaCyc_GJAW_1730_MONOMER.
- H(+) + diphosphate(3-) + UDP-N-acetyl-alpha-D-glucosamine(2-) <=> H(+) + UTP (3-) + N-acetyl-alpha-D-glucosamine 1-phosphate(2-) in the intracellular. UTP:N-acetyl-alpha-D-glucosamine-1-phosphate uridylyltransferase (EC 2.7.7.23), encoded by VCM66_2682 or MetaCyc_GJAW_2771_MONOMER.
- H(+) + CoA + N-acetyl-alpha-D-glucosamine 1-phosphate(2-) <=> acetyl-CoA(4-) + alpha-D-glucosamine 1-phosphate(1-) in the intracellular. Acetyl-CoA:D-glucosamine-1-phosphate N-acetyltransferase (EC 2.3.1.157), encoded by VCM66_2682 or MetaCyc_GJAW_2771_MONOMER.
- H(+) + CoA + N-acetyl-D-glucosamine 6-phosphate <=> acetyl-CoA(4-) + 2-ammonio-2-deoxy-D-glucopyranose 6-phosphate(1-) in the intracellular. acetyl-CoA:D-glucosamine-6-phosphate N-acetyltransferase (EC 2.3.1.4), encoded by VCM66_0950 or VCM66_1721.
- L-glutamine zwitterion + beta-D-fructofuranose 6-phosphate(2-) <=> 2-ammonio-2-deoxy-D-glucopyranose 6-phosphate(1-) + L-glutamate in the intracellular. L-glutamine:D-fructose-6-phosphate isomerase (deaminating) (EC 2.6.1.16), encoded by VCM66_0472 or VCM66_1451 or VCM66_A0983 or MetaCyc_GJAW_516_MONOMER.
- H2O + 2-ammonio-2-deoxy-D-glucopyranose 6-phosphate(1-) <=> NH4(+) + beta-D-fructofuranose 6-phosphate(2-) in the intracellular. D-glucosamine-6-phosphate aminohydrolase (ketol isomerizing) (EC 3.5.99.6), encoded by VCM66_A0983 or VCM66_1451 or VCM66_0472 or MetaCyc_GJAW_3751_MONOMER.
- beta-D-fructofuranose 6-phosphate(2-) <=> alpha-D-glucose 6-phosphate(2-) in the intracellular. alpha-D-Glucose 6-phosphate ketol-isomerase (EC 5.3.1.9), encoded by VCM66_0358 or MetaCyc_GJAW_390_MONOMER.
- 2 H(+) + alpha-D-glucose 6-phosphate(2-) + Protein histidine <=> D-glucopyranose + Protein N(pi)-phospho-L-histidine in the intracellular. Protein-N(pai)-phosphohistidine:sugar N(pai)-phosphotransferase (EC 2.7.1.69), encoded by VCM66_0920 or VCM66_1937.
- 2 H(+) + N-acetyl-beta-muramate 6-phosphate + Protein histidine <=> N-acetylmuramate + Protein N(pi)-phospho-L-histidine in the intracellular. Protein-N(pai)-phosphohistidine:sugar N(pai)-phosphotransferase (EC 2.7.1.69), encoded by VCM66_0195 or VCM66_0920.
- 2 H(+) + N-acetyl-D-glucosamine 6-phosphate + Protein histidine <=> N-acetyl-D-glucosamine + Protein N(pi)-phospho-L-histidine in the intracellular. Protein-N(pai)-phosphohistidine:sugar N(pai)-phosphotransferase (EC 2.7.1.69), encoded by VCM66_0951.
- H(+) + N-acetyl-D-glucosamine 6-phosphate + ADP <=> N-acetyl-D-glucosamine + ATP in the intracellular. D-Mannitol:NAD+ 2-oxidoreductase (EC 2.7.1.59), encoded by VCM66_1474.
- N,N'-diacetylchitobiose + H2O <=> 2 N-acetyl-D-glucosamine in the intracellular. chitobiose N-acetylglucosaminohydrolase (EC 3.2.1.52), encoded by VCM66_0571 or VCM66_0650 or VCM66_2140 or MetaCyc_GJAW_623_MONOMER or MetaCyc_GJAW_704_MONOMER or MetaCyc_GJAW_2220_MONOMER.
- H2O + chitin <=> N-acetyl-D-glucosamine + chitin in the intracellular. D-Mannitol:NAD+ 2-oxidoreductase (EC 3.2.1.14), encoded by VCM66_1029 or VCM66_1876 or VCM66_A0026 or VCM66_A0658.
- H2O + chitin <=> N-acetyl-D-glucosaminide + chitin in the intracellular. [1,4-(N-Acetyl-beta-D-glucosaminyl)]n glycanohydrolase (EC 3.2.1.14), encoded by VCM66_1029 or VCM66_1876 or VCM66_A0026 or VCM66_A0658.
- H(+) + ADP + beta-D-fructofuranose 6-phosphate(2-) <=> beta-D-fructofuranose + ATP in the intracellular. ATP:D-fructose 6-phosphotransferase (EC 2.7.1.1, 2.7.1.4), encoded by VCM66_0255 or VCM66_A0614.
- H2O + N-acetyl-D-glucosamine 6-phosphate <=> acetate + 2-ammonio-2-deoxy-D-glucopyranose 6-phosphate(1-) in the intracellular. N-Acetyl-D-glucosamine-6-phosphate amidohydrolase (EC 3.5.1.25), encoded by VCM66_0950 or VCM66_1721 or MetaCyc_GJAW_1011_MONOMER or MetaCyc_GJAW_1784_MONOMER.
- alpha-D-glucosamine 1-phosphate(1-) <=> 2-ammonio-2-deoxy-D-glucopyranose 6-phosphate(1-) in the intracellular. D-Glucosamine 1-phosphate 1,6-phosphomutase (EC 5.4.2.10, 5.4.2.2), encoded by VCM66_0597 or MetaCyc_GJAW_649_MONOMER.
- H(+) + 2-ammonio-2-deoxy-D-glucopyranose 6-phosphate(1-) + ADP <=> ATP + 2-ammonio-2-deoxy-D-glucopyranose in the intracellular. ATP:D-glucosamine 6-phosphotransferase (EC 2.7.1.1, 2.7.1.59, 2.7.1.8), encoded by MetaCyc_GJAW_624_MONOMER.
- N-acetyl-D-glucosamine 6-phosphate <=> N-acetyl-alpha-D-glucosamine 1-phosphate(2-) in the intracellular. N-Acetyl-D-glucosamine 1-phosphate 1,6-phosphomutase (EC 5.4.2.3), no gene assigned.
- H(+) + diphosphate(3-) + UDP-alpha-D-galactose <=> H(+) + UTP (3-) + alpha-D-galactose 1-phosphate(2-) in the intracellular. UTP:alpha-D-galactose-1-phosphate uridylyltransferase (EC 2.7.7.10), encoded by VCM66_1536 or MetaCyc_GJAW_1600_MONOMER.
- H(+) + alpha-D-galactose 1-phosphate(2-) + ADP <=> ATP + D-galactopyranose in the intracellular. ATP:D-galactose 1-phosphotransferase (EC 2.7.1.6), encoded by VCM66_1535.
- UDP-D-glucose(2-) <=> UDP-alpha-D-galactose in the intracellular. UDP-glucose 4-epimerase (EC 5.1.3.2), encoded by VCM66_A0733 or MetaCyc_GJAW_3502_MONOMER or MetaCyc_GJAW_263_MONOMER.
- H2O + UDP-N-acetyl-alpha-D-glucosamine(2-) <=> H(+) + UDP + N-acetyl-alpha-D-mannosamine in the intracellular. UDP-N-acetyl-D-glucosamine 2-epimerase (EC 3.2.1.-, 3.2.1.183, 5.1.3.14), encoded by VCM66_0874.
- H(+) + N-acetyl-D-mannosamine-6-phosphate + ADP <=> ATP + N-acetyl-alpha-D-mannosamine in the intracellular. ATP:N-acyl-D-mannosamine 6-phosphotransferase (EC 2.7.1.59, 2.7.1.60), encoded by VCM66_1720.
- pyruvate + N-acetyl-alpha-D-mannosamine <=> N-acetylneuraminate in the intracellular. D-Mannitol:NAD+ 2-oxidoreductase (EC 4.1.3.3), encoded by VCM66_1714.
- UDP-N-acetyl-alpha-D-glucosamine(2-) <=> UDP-N-acetyl-alpha-D-mannosamine in the intracellular. UDP-N-acetyl-D-glucosamine 2-epimerase (EC 5.1.3.14), encoded by VCM66_0874 or MetaCyc_GJAW_935_MONOMER.
- H2O + 2 NAD(+) + UDP-N-acetyl-alpha-D-mannosamine <=> 3 H(+) + 2 NADH(2-) + UDP-N-acetyl-alpha-D-mannosaminouronate in the intracellular. UDP-N-acetyl-D-mannosamine:NAD+ 1-oxidoreductase (EC 1.1.1.336), encoded by VCM66_0875.
- H2O + UDP-D-glucose(2-) + 2 NAD(+) <=> 3 H(+) + 2 NADH(2-) + UDP-alpha-D-glucuronate(3-) in the intracellular. UDP-glucose:NAD+ 6-oxidoreductase (EC 1.1.1.22), encoded by VCM66_A0739 or MetaCyc_GJAW_3507_MONOMER.
- H(+) + NADH(2-) + UDP-N-acetyl-3-O-(1-carboxylatovinyl)-alpha-D-glucosamine <=> UDP-N-acetyl-alpha-D-muramate + NAD(+) in the intracellular. UDP-N-acetylmuramate:NADP+ oxidoreductase (EC 1.1.1.158), encoded by VCM66_0302.
- H(+) + UDP-N-acetyl-3-O-(1-carboxylatovinyl)-alpha-D-glucosamine + NADPH <=> NADP(+) + UDP-N-acetyl-alpha-D-muramate in the intracellular. UDP-N-acetylmuramate:NADP+ oxidoreductase (EC 1.1.1.158), encoded by VCM66_0302 or MetaCyc_GJAW_322_MONOMER.
- UDP-N-acetyl-alpha-D-glucosamine(2-) + phosphoenolpyruvate <=> UDP-N-acetyl-3-O-(1-carboxylatovinyl)-alpha-D-glucosamine + phosphate in the intracellular. Phosphoenolpyruvate:UDP-N-acetyl-D-glucosamine 1-carboxyvinyl-transferase (EC 2.5.1.7), encoded by VCM66_2436 or MetaCyc_GJAW_2522_MONOMER.
- N-acetyl-D-glucosamine 6-phosphate <=> N-acetyl-D-mannosamine-6-phosphate in the intracellular. N-Acetyl-D-glucosamine 6-phosphate 2-epimerase (EC 5.1.3.9), encoded by VCM66_1719 or MetaCyc_GJAW_1782_MONOMER.
- (R)-lactate + N-acetyl-D-glucosamine 6-phosphate <=> N-acetyl-beta-muramate 6-phosphate + H2O in the intracellular. N-acetylmuramate 6-phosphate hydro-lyase (N-acetyl-D-glucosamine 6-phosphate forming) (EC 4.2.1.126), encoded by VCM66_0194 or VCM66_0648 or MetaCyc_GJAW_210_MONOMER or MetaCyc_GJAW_702_MONOMER.

Genes: VCM66_0920, VCM66_1937, VCM66_0358, MetaCyc_GJAW_390_MONOMER, VCM66_2019, MetaCyc_GJAW_621_MONOMER, MetaCyc_GJAW_2084_MONOMER, VCM66_0380, MetaCyc_GJAW_416_MONOMER, VCM66_A0739, MetaCyc_GJAW_3507_MONOMER, VCM66_0255, VCM66_A0614, VCM66_0229, VCM66_0254, VCM66_1750, MetaCyc_GJAW_270_MONOMER, MetaCyc_GJAW_1813_MONOMER, VCM66_0230, VCM66_A0999, MetaCyc_GJAW_3767_MONOMER, MetaCyc_GJAW_246_MONOMER, VCM66_0231, MetaCyc_GJAW_247_MONOMER, MetaCyc_GJAW_245_MONOMER, VCM66_A0733, MetaCyc_GJAW_3502_MONOMER, MetaCyc_GJAW_263_MONOMER, VCM66_1536, MetaCyc_GJAW_1600_MONOMER, VCM66_1535, VCM66_0472, VCM66_1451, VCM66_A0983, MetaCyc_GJAW_516_MONOMER, VCM66_1667, VCM66_A0657, MetaCyc_GJAW_3424_MONOMER, MetaCyc_GJAW_1730_MONOMER, VCM66_1474, VCM66_2682, MetaCyc_GJAW_2771_MONOMER, VCM66_0874, VCM66_1720, MetaCyc_GJAW_3751_MONOMER, VCM66_0950, VCM66_1721, MetaCyc_GJAW_1011_MONOMER, MetaCyc_GJAW_1784_MONOMER, VCM66_0597, MetaCyc_GJAW_649_MONOMER, MetaCyc_GJAW_935_MONOMER, VCM66_0875, VCM66_2436, MetaCyc_GJAW_2522_MONOMER, VCM66_0302, MetaCyc_GJAW_322_MONOMER, VCM66_1719, MetaCyc_GJAW_1782_MONOMER, VCM66_0195, VCM66_0194, VCM66_0648, MetaCyc_GJAW_210_MONOMER, MetaCyc_GJAW_702_MONOMER, VCM66_0571, VCM66_0650, VCM66_2140, MetaCyc_GJAW_623_MONOMER, MetaCyc_GJAW_704_MONOMER, MetaCyc_GJAW_2220_MONOMER, VCM66_1029, VCM66_1876, VCM66_A0026, VCM66_A0658, VCM66_1714, VCM66_0951, MetaCyc_GJAW_624_MONOMER